Lactobacillus sp. UMNPBX1 (Tjmoutinho/Lactobacillus): One carbon pool by folate
Organism: Lactobacillus sp. UMNPBX1
8 reactions and 5 genes.
The model file names no subsystems; reactions are grouped by the subsystem or pathway that their identifiers have in BiGG, VMH, KEGG or MetaCyc, so a group may be only a fragment of its pathway.

1. 5,10-methylenetetrahydrofolate:NADP+ oxidoreductase, EC 1.5.1.5
   NADP + 5-10-Methylenetetrahydrofolate ⇌ NADPH + 5-10-Methenyltetrahydrofolate  (cytosol)
   Genes: 2042046_._3_._peg_._1300 and 2042046_._3_._peg_._1300

2. 5,10-Methenyltetrahydrofolate 5-hydrolase(decyclizing), EC 3.5.4.9
   H2O + 5-10-Methenyltetrahydrofolate ⇌ H+ + 10-Formyltetrahydrofolate  (cytosol)
   Genes: 2042046_._3_._peg_._1461 or (2042046_._3_._peg_._1300 and 2042046_._3_._peg_._1300)

3. Formate:tetrahydrofolate ligase (ADP-forming), EC 6.3.4.3
   ATP + Formate + Tetrahydrofolate ⇌ ADP + Phosphate + 10-Formyltetrahydrofolate  (cytosol)
   Genes: 2042046_._3_._peg_._1461

4. 5-Formyltetrahydrofolate:L-glutamate N-formiminotransferase, EC 2.1.2.5
   L-Glutamate + 5-Formyltetrahydrofolate ⇌ H+ + Tetrahydrofolate + N-Formyl-L-glutamate  (cytosol)
   Genes: 2042046_._3_._peg_._1290

5. 5,6,7,8-Tetrahydrofolate:NADP+ oxidoreductase, EC 1.5.1.3
   NADP + Tetrahydrofolate ⇌ NADPH + H+ + Dihydrofolate  (cytosol)
   Genes: 2042046_._3_._peg_._2008

6. Dihydrofolate:NADP+ oxidoreductase, EC 1.5.1.3
   NADP + Dihydrofolate ⇌ NADPH + H+ + Folate  (cytosol)
   Genes: 2042046_._3_._peg_._2008

7. 5-Formyltetrahydrofolate cyclo-ligase (ADP-forming), EC 6.3.3.2
   ATP + 5-Formyltetrahydrofolate → ADP + Phosphate + 5-10-Methenyltetrahydrofolate  (cytosol)
   Genes: 2042046_._3_._peg_._2195

8. 5-methyltetrahydrofolate:NAD+ oxidoreductase, EC 1.5.1.20
   NADH + H+ + 5-10-Methylenetetrahydrofolate → NAD + 5-Methyltetrahydrofolate  (cytosol)

Genes: 2042046_._3_._peg_._1300, 2042046_._3_._peg_._1290, 2042046_._3_._peg_._1461, 2042046_._3_._peg_._2195, 2042046_._3_._peg_._2008